Microbial metabolism in diverse environments - Alicycliphilus denitrificans BC (part 2 of 2)
KEGG pathway adn01120
Organism: Alicycliphilus denitrificans BC (Prokaryotes > Bacteria > Betaproteobacteria > Alicycliphilus)
Projected from a reference pathway through KEGG orthologs, so not all of it need apply to this organism.

Further reactions:
Succinate <=> Succinyl-CoA. Succinyl-CoA + Acetate <=> Acetyl-CoA + Succinate (R10343, EC 2.8.3.18). Catalysed by succinyl-CoA:acetate CoA-transferase: Alide_0079.
Fumarate + Acetoacetate <=> 4-Fumarylacetoacetate. Acetoacetate + Fumarate <=> 4-Fumarylacetoacetate + H2O (R01364, EC 3.7.1.2). Catalysed by fumarylacetoacetate (FAA) hydrolase: Alide_0519, Alide_1766.
(S)-Malate <=> Glyoxylate. (S)-Malate + CoA <=> Acetyl-CoA + H2O + Glyoxylate (R00472, EC 2.3.3.9). Catalysed by malate synthase: Alide_4093.
Pyruvate <=> Phosphoenolpyruvate. ATP + Pyruvate <=> ADP + Phosphoenolpyruvate (R00200, EC 2.7.1.40). Catalysed by pyruvate kinase: Alide_4159.
Phosphonoacetaldehyde <=> Phosphonoacetate. Phosphonoacetaldehyde + NAD+ + H2O <=> Phosphonoacetate + NADH + H+ (R04251, EC 1.2.1.-). Catalysed by phosphonoacetaldehyde dehydrogenase: Alide_4220.
Phosphonoacetate <=> Acetate. Phosphonoacetate + H2O <=> Acetate + Orthophosphate (R00318, EC 3.11.1.2). Catalysed by phosphonoacetate hydrolase: Alide_4219.
Pyruvate <=> Acetyl-CoA. Pyruvate + CoA + NAD+ <=> Acetyl-CoA + CO2 + NADH + H+ (R00209, EC 1.2.1.104). Catalysed by pyruvate dehydrogenase E1 component: Alide_2039, Alide_2226; dihydrolipoyl dehydrogenase: Alide_0631, Alide_2228, Alide_2406, Alide_2668; pyruvate dehydrogenase E2 component (dihydrolipoyllysine-residue acetyltransferase): Alide_2227, Alide_2407.
Pyruvate + Succinate semialdehyde <=> 2,4-Dihydroxyhept-2-enedioate. Succinate semialdehyde + Pyruvate <=> 2,4-Dihydroxyhept-2-enedioate (R01647, EC 4.1.2.52). Catalysed by 4-hydroxy-2-oxoheptanedioate aldolase: Alide_2307, Alide_2765.
Succinate semialdehyde <=> Succinate. Succinate semialdehyde + NAD+ + H2O <=> Succinate + NADH + H+ (R00713, EC 1.2.1.16). Catalysed by succinate-semialdehyde dehydrogenase / glutarate-semialdehyde dehydrogenase: Alide_0272, Alide_1110, Alide_2764.
Succinate semialdehyde <=> Succinate. Succinate semialdehyde + NADP+ + H2O <=> Succinate + NADPH + H+ (R00714, EC 1.2.1.16, 1.2.1.79). Catalysed by succinate-semialdehyde dehydrogenase / glutarate-semialdehyde dehydrogenase: Alide_0272, Alide_1110, Alide_2764.
(S)-3-Hydroxybutanoyl-CoA <=> Acetoacetyl-CoA. (S)-3-Hydroxybutanoyl-CoA + NADP+ <=> Acetoacetyl-CoA + NADPH + H+ (R01976, EC 1.1.1.157). Catalysed by 3-hydroxybutyryl-CoA dehydrogenase: Alide_0560, Alide_1780.
4-Methylcatechol <=> 3-Methyl-cis,cis-hexadienedioate. 4-Methylcatechol + Oxygen <=> 3-Methyl-cis,cis-hexadienedioate (R05299, EC 1.13.11.1). Catalysed by catechol 1,2-dioxygenase: Alide_2650.
3-Methyl-cis,cis-hexadienedioate <=> 3-Methylmuconolactone (R09229, EC 5.5.1.1). Catalysed by muconate cycloisomerase: Alide_2651.
Oxaloacetate <=> Phosphoenolpyruvate. GTP + Oxaloacetate <=> GDP + Phosphoenolpyruvate + CO2 (R00431, EC 4.1.1.32). Catalysed by phosphoenolpyruvate carboxykinase (GTP): Alide_0112.
Oxaloacetate <=> Phosphoenolpyruvate. ITP + Oxaloacetate <=> IDP + Phosphoenolpyruvate + CO2 (R00726, EC 4.1.1.32). Catalysed by phosphoenolpyruvate carboxykinase (GTP): Alide_0112.
Adipyl-CoA <=> 5-Carboxy-2-pentenoyl-CoA. Adipyl-CoA + FAD <=> 5-Carboxy-2-pentenoyl-CoA + FADH2 (R06943, EC 1.3.99.-). Catalysed by acyl-CoA dehydrogenase: Alide_0183, Alide_2939, Alide_4342.
L-Glutamate <=> L-Glutamine. 2 L-Glutamate + NADP+ <=> L-Glutamine + 2-Oxoglutarate + NADPH + H+ (R00114, EC 1.4.1.13). Catalysed by glutamate synthase (NADPH) large chain: Alide_0854; glutamate synthase (NADPH) small chain: Alide_0855.
L-Glutamate <=> 2-Oxoglutarate. L-Glutamate + NAD+ + H2O <=> 2-Oxoglutarate + Ammonia + NADH + H+ (R00243, EC 1.4.1.3). Catalysed by glutamate dehydrogenase (NAD(P)+): Alide_0201.
2-Oxoglutarate <=> Succinyl-CoA. 2-Oxoglutarate + CoA + NAD+ <=> Succinyl-CoA + CO2 + NADH + H+ (R08549, EC 1.2.1.105). Catalysed by 2-oxoglutarate dehydrogenase E1 component: Alide_2670; dihydrolipoyl dehydrogenase: Alide_0631, Alide_2228, Alide_2406, Alide_2668; 2-oxoglutarate dehydrogenase E2 component (dihydrolipoamide succinyltransferase): Alide_2669.
L-Glutamate <=> L-Glutamyl-tRNA(Glu). tRNA(Glu) + L-Glutamate + ATP <=> L-Glutamyl-tRNA(Glu) + Diphosphate + AMP (R05578, EC 6.1.1.17). Catalysed by glutamyl-tRNA synthetase: Alide_1515.
L-Glutamyl-tRNA(Glu) <=> (S)-4-Amino-5-oxopentanoate. L-Glutamyl-tRNA(Glu) + NADPH + H+ <=> (S)-4-Amino-5-oxopentanoate + tRNA(Glu) + NADP+ (R04109, EC 1.2.1.70). Catalysed by glutamyl-tRNA reductase: Alide_0938.
(S)-4-Amino-5-oxopentanoate <=> 5-Aminolevulinate. 5-Aminolevulinate <=> (S)-4-Amino-5-oxopentanoate (R02272, EC 5.4.3.8). Catalysed by glutamate-1-semialdehyde 2,1-aminomutase: Alide_3636.
5-Aminolevulinate <=> Porphobilinogen. 2 5-Aminolevulinate <=> Porphobilinogen + 2 H2O (R00036, EC 4.2.1.24). Catalysed by porphobilinogen synthase: Alide_0399.
Porphobilinogen <=> Hydroxymethylbilane. 4 Porphobilinogen + H2O <=> Hydroxymethylbilane + 4 Ammonia (R00084, EC 2.5.1.61). Catalysed by hydroxymethylbilane synthase: Alide_2811.
Hydroxymethylbilane <=> Uroporphyrinogen III. Hydroxymethylbilane <=> Uroporphyrinogen III + H2O (R03165, EC 4.2.1.75). Catalysed by uroporphyrinogen-III synthase: Alide_2812.
Uroporphyrinogen III <=> Precorrin 2. 2 S-Adenosyl-L-methionine + Uroporphyrinogen III <=> 2 S-Adenosyl-L-homocysteine + Precorrin 2 (R03194, EC 2.1.1.107). Catalysed by uroporphyrin-III C-methyltransferase: Alide_2163, Alide_2397; uroporphyrin-III C-methyltransferase: Alide_2813.
Isocitrate <=> Glyoxylate. Isocitrate <=> Succinate + Glyoxylate (R00479, EC 4.1.3.1). Catalysed by isocitrate/methylisocitrate lyase: Alide_2516.
3-Phospho-D-glycerate <=> 3-Phosphonooxypyruvate. 3-Phospho-D-glycerate + NAD+ <=> 3-Phosphonooxypyruvate + NADH + H+ (R01513, EC 1.1.1.95). Catalysed by D-3-phosphoglycerate dehydrogenase / 2-oxoglutarate reductase: Alide_0349, Alide_0949, Alide_2176.
D-Fructose 6-phosphate <=> D-Fructose 1,6-bisphosphate. Diphosphate + D-Fructose 6-phosphate <=> Orthophosphate + D-Fructose 1,6-bisphosphate (R00764, EC 2.7.1.90). Catalysed by ATP-dependent phosphofructokinase / diphosphate-dependent phosphofructokinase: Alide_3167.
D-Ribose 5-phosphate <=> 5-Phospho-alpha-D-ribose 1-diphosphate. ATP + D-Ribose 5-phosphate <=> AMP + 5-Phospho-alpha-D-ribose 1-diphosphate (R01049, EC 2.7.6.1). Catalysed by ribose-phosphate pyrophosphokinase: Alide_0982.
L-Serine <=> O-Acetyl-L-serine. L-Serine + Acetyl-CoA <=> O-Acetyl-L-serine + CoA (R00586, EC 2.3.1.30). Catalysed by serine O-acetyltransferase: Alide_1123.
Hydrogen sulfide + O-Acetyl-L-serine <=> Acetate + L-Cysteine. O-Acetyl-L-serine + Hydrogen sulfide <=> L-Cysteine + Acetate (R00897, EC 2.5.1.47). Catalysed by cysteine synthase: Alide_1351, Alide_1413, Alide_3737.
L-Serine <=> 5,10-Methylenetetrahydromethanopterin. L-Serine + 5,6,7,8-Tetrahydromethanopterin <=> 5,10-Methylenetetrahydromethanopterin + Glycine + H2O (R09099, EC 2.1.2.1). Catalysed by glycine hydroxymethyltransferase: Alide_1929.
2-Phospho-D-glycerate <=> 3-Phospho-D-glycerate (R01518, EC 5.4.2.11). Catalysed by 2,3-bisphosphoglycerate-dependent phosphoglycerate mutase: Alide_3438; 2,3-bisphosphoglycerate-dependent phosphoglycerate mutase: Alide_0589.
alpha-D-Glucose 6-phosphate <=> beta-D-Fructose 6-phosphate (R02740, EC 5.3.1.9). Catalysed by glucose-6-phosphate isomerase: Alide_0817.
cis-1,2-Dihydroxy-4-methylcyclohexa-3,5-diene-1-carboxylate <=> 4-Methylcatechol. cis-1,2-Dihydroxy-4-methylcyclohexa-3,5-diene-1-carboxylate + NADP+ <=> 4-Methylcatechol + CO2 + NADPH + H+ (R05293, EC 1.3.1.67). Catalysed by dihydroxycyclohexadiene carboxylate dehydrogenase: Alide_2649.
4-Maleylacetoacetate <=> 4-Fumarylacetoacetate (R03181, EC 5.2.1.2). Catalysed by maleylacetoacetate isomerase: Alide_1765, Alide_2258.
3-Fumarylpyruvate <=> Fumarate + Pyruvate. 3-Fumarylpyruvate + H2O <=> Fumarate + Pyruvate (R01085, EC 3.7.1.20). Catalysed by fumarylpyruvate hydrolase: Alide_2257.
4-Hydroxybenzoate <=> Phenol. 4-Hydroxybenzoate <=> Phenol + CO2 (R01238, EC 4.1.1.61). Catalysed by flavin prenyltransferase: Alide_3134.
Formate <=> CO2. Formate + NAD+ <=> H+ + CO2 + NADH (R00519, EC 1.17.1.9). Catalysed by formate dehydrogenase major subunit: Alide_3383, Alide_3389; formate dehydrogenase iron-sulfur subunit: Alide_3382; formate dehydrogenase subunit gamma: Alide_3380; formate dehydrogenase beta subunit: Alide_3390.
2,3-Dihydroxytoluene <=> 2-Hydroxy-6-keto-2,4-heptadienoate. 2,3-Dihydroxytoluene + Oxygen <=> 2-Hydroxy-6-keto-2,4-heptadienoate (R04089, EC 1.13.11.2). Catalysed by catechol 2,3-dioxygenase: Alide_0330.
S-(Hydroxymethyl)glutathione <=> S-Formylglutathione. S-(Hydroxymethyl)glutathione + NAD+ <=> S-Formylglutathione + NADH + H+ (R06983, EC 1.1.1.284). Catalysed by S-(hydroxymethyl)glutathione dehydrogenase / alcohol dehydrogenase: Alide_2351.
S-Formylglutathione <=> Formate. S-Formylglutathione + H2O <=> Formate + Glutathione (R00527, EC 3.1.2.12). Catalysed by S-formylglutathione hydrolase: Alide_2352.
Toluene <=> o-Cresol. Toluene + Oxygen + NADH + H+ <=> o-Cresol + NAD+ + H2O (R03560, EC 1.14.13.243). Catalysed by phenol/toluene 2-monooxygenase (NADH) P3/A3: Alide_0326; phenol/toluene 2-monooxygenase (NADH) P1/A1: Alide_0324; phenol/toluene 2-monooxygenase (NADH) P2/A2: Alide_0325; phenol/toluene 2-monooxygenase (NADH) P4/A4: Alide_0327; phenol/toluene 2-monooxygenase (NADH) P5/A5: Alide_0328; phenol/toluene 2-monooxygenase (NADH) P0/A0: Alide_0323.
o-Cresol <=> 2,3-Dihydroxytoluene. o-Cresol + Oxygen + NADH + H+ <=> 2,3-Dihydroxytoluene + NAD+ + H2O (R03608, EC 1.14.13.243). Catalysed by phenol/toluene 2-monooxygenase (NADH) P3/A3: Alide_0326; phenol/toluene 2-monooxygenase (NADH) P1/A1: Alide_0324; phenol/toluene 2-monooxygenase (NADH) P2/A2: Alide_0325; phenol/toluene 2-monooxygenase (NADH) P4/A4: Alide_0327; phenol/toluene 2-monooxygenase (NADH) P5/A5: Alide_0328; phenol/toluene 2-monooxygenase (NADH) P0/A0: Alide_0323.
D-Gluconic acid <=> 6-Phospho-D-gluconate. ATP + D-Gluconic acid <=> ADP + 6-Phospho-D-gluconate (R01737, EC 2.7.1.12). Catalysed by gluconokinase: Alide_2658.
D-Gluconic acid <=> 2-Keto-D-gluconic acid. D-Gluconic acid + NADP+ <=> 2-Keto-D-gluconic acid + NADPH + H+ (R01739, EC 1.1.1.215). Catalysed by glyoxylate/hydroxypyruvate/2-ketogluconate reductase: Alide_1537.
L-Aspartate 4-semialdehyde <=> (2S,4S)-4-Hydroxy-2,3,4,5-tetrahydrodipicolinate. L-Aspartate 4-semialdehyde + Pyruvate <=> (2S,4S)-4-Hydroxy-2,3,4,5-tetrahydrodipicolinate + H2O (R10147, EC 4.3.3.7). Catalysed by 4-hydroxy-tetrahydrodipicolinate synthase: Alide_1102, Alide_2441, Alide_3265, Alide_3453.
Pimeloyl-CoA <=> 6-Carboxyhex-2-enoyl-CoA. Pimeloyl-CoA + NAD+ <=> 6-Carboxyhex-2-enoyl-CoA + NADH + H+ (R05311, EC 1.3.1.62). Catalysed by pimeloyl-CoA dehydrogenase large subunit: Alide_3276.
3-Hydroxypimeloyl-CoA <=> 3-Oxopimeloyl-CoA. 3-Hydroxypimeloyl-CoA + NAD+ <=> 3-Oxopimeloyl-CoA + NADH + H+ (R05305, EC 1.1.1.35). Catalysed by 3-hydroxyacyl-CoA dehydrogenase: Alide_0677, Alide_1563, Alide_3290, Alide_3762.
3-Oxopimeloyl-CoA <=> Glutaryl-CoA. 3-Oxopimeloyl-CoA + CoA <=> Glutaryl-CoA + Acetyl-CoA (R05586, EC 2.3.1.16). Catalysed by acetyl-CoA acyltransferase: Alide_0140, Alide_0678.
Xanthine <=> Urate. Xanthine + NAD+ + H2O <=> Urate + NADH + H+ (R02103, EC 1.17.1.4). Catalysed by xanthine dehydrogenase small subunit: Alide_1071; xanthine dehydrogenase large subunit: Alide_1070.
5-Hydroxyisourate <=> 5-Hydroxy-2-oxo-4-ureido-2,5-dihydro-1H-imidazole-5-carboxylate. 5-Hydroxyisourate + H2O <=> 5-Hydroxy-2-oxo-4-ureido-2,5-dihydro-1H-imidazole-5-carboxylate (R06601, EC 3.5.2.17). Catalysed by 5-hydroxyisourate hydrolase: Alide_3090.
(S)-Allantoin <=> Allantoate. (S)-Allantoin + H2O <=> Allantoate (R02425, EC 3.5.2.5). Catalysed by allantoinase: Alide_3106.
Ammonia <=> L-Glutamine. ATP + L-Glutamate + Ammonia <=> ADP + Orthophosphate + L-Glutamine (R00253, EC 6.3.1.2). Catalysed by glutamine synthetase: Alide_3018.
Urate <=> 5-Hydroxyisourate. Urate + NADH + H+ + Oxygen <=> 5-Hydroxyisourate + NAD+ + H2O (R09514, EC 1.14.13.113). Catalysed by FAD-dependent urate hydroxylase: Alide_3951.
Acrylic acid <=> Acrylamide. Acrylic acid + Ammonia <=> Acrylamide + H2O (R05551, EC 3.5.1.4). Catalysed by amidase: Alide_3239.
O-Succinyl-L-homoserine + Hydrogen sulfide <=> L-Homocysteine + Succinate (R01288, EC 2.5.1.-). Catalysed by O-succinylhomoserine sulfhydrylase: Alide_1514.
Hydrogen sulfide <=> Polysulfide. n Hydrogen sulfide + n Quinone <=> Polysulfide + n Hydroquinone (R10152, EC 1.8.5.4). Catalysed by sulfide:quinone oxidoreductase: Alide_2300, Alide_2301.
3-Oxoadipate <=> 3-Oxoadipyl-CoA. Succinyl-CoA + 3-Oxoadipate <=> Succinate + 3-Oxoadipyl-CoA (R02990, EC 2.8.3.6). Catalysed by 3-oxoadipate CoA-transferase, alpha subunit: Alide_3514; 3-oxoadipate CoA-transferase, beta subunit: Alide_3513.
Thiosulfate <=> Sulfite. Thiosulfate + Cyanide ion <=> Sulfite + Thiocyanate (R01931, EC 2.8.1.1). Catalysed by thiosulfate/3-mercaptopyruvate sulfurtransferase: Alide_1111, Alide_1920; thiosulfate sulfurtransferase: Alide_2298.
Parapyruvate <=> Pyruvate. Parapyruvate <=> 2 Pyruvate (R00008, EC 4.1.3.17). Catalysed by 4-hydroxy-4-methyl-2-oxoglutarate aldolase: Alide_0348, Alide_1732, Alide_1736, Alide_2234.
D-Glucose 1-phosphate <=> UDP-glucose. UTP + D-Glucose 1-phosphate <=> Diphosphate + UDP-glucose (R00289, EC 2.7.7.9). Catalysed by UTP--glucose-1-phosphate uridylyltransferase: Alide_2821.
UDP-glucose <=> UDP-glucuronate. UDP-glucose + H2O + 2 NAD+ <=> UDP-glucuronate + 2 NADH + 2 H+ (R00286, EC 1.1.1.22). Catalysed by UDPglucose 6-dehydrogenase: Alide_0481.
4-Carboxy-4-hydroxy-2-oxoadipate <=> Pyruvate + Oxaloacetate. 4-Carboxy-4-hydroxy-2-oxoadipate <=> Oxaloacetate + Pyruvate (R00350, EC 4.1.3.17). Catalysed by 4-hydroxy-4-methyl-2-oxoglutarate aldolase: Alide_0348, Alide_1732, Alide_1736, Alide_2234.
O-Phospho-L-serine <=> L-Serine. O-Phospho-L-serine + H2O <=> L-Serine + Orthophosphate (R00582, EC 3.1.3.3). Catalysed by phosphoserine phosphatase: Alide_1306.
Ethanol <=> Acetaldehyde. Ethanol + NAD+ <=> Acetaldehyde + NADH + H+ (R00754, EC 1.1.1.1). Catalysed by S-(hydroxymethyl)glutathione dehydrogenase / alcohol dehydrogenase: Alide_2351; alcohol dehydrogenase, propanol-preferring: Alide_3464, Alide_3949; alcohol dehydrogenase: Alide_2853.
D-Fructose 1-phosphate <=> Glycerone phosphate. D-Fructose 1-phosphate <=> Glycerone phosphate + D-Glyceraldehyde (R02568, EC 4.1.2.13). Catalysed by fructose-bisphosphate aldolase, class II: Alide_4158.
D-Glucono-1,5-lactone <=> D-Gluconic acid. D-Glucono-1,5-lactone + H2O <=> D-Gluconic acid (R01519, EC 3.1.1.17). Catalysed by gluconolactonase: Alide_0353.
beta-D-Glucose <=> beta-D-Glucose 6-phosphate. ATP + beta-D-Glucose <=> ADP + beta-D-Glucose 6-phosphate (R01600, EC 2.7.1.2). Catalysed by glucokinase: Alide_0598.
alpha-D-Glucose <=> alpha-D-Glucose 6-phosphate. ATP + alpha-D-Glucose <=> ADP + alpha-D-Glucose 6-phosphate (R01786, EC 2.7.1.2). Catalysed by glucokinase: Alide_0598.
Butanal <=> Butanoyl-CoA. Butanal + CoA + NAD+ <=> Butanoyl-CoA + NADH + H+ (R01172, EC 1.2.1.10, 1.2.1.87). Catalysed by acetaldehyde/propanal dehydrogenase: Alide_0338.
Butanoyl-CoA <=> Crotonoyl-CoA. Butanoyl-CoA + FAD <=> FADH2 + Crotonoyl-CoA (R01175, EC 1.3.8.1). Catalysed by butyryl-CoA dehydrogenase: Alide_3828.
5-Deoxy-D-glucuronate <=> 2-Deoxy-5-keto-D-gluconic acid (R08503, EC 5.3.1.30). Catalysed by 5-deoxy-glucuronate isomerase: Alide_2595.
2-Deoxy-5-keto-D-gluconic acid <=> 2-Deoxy-5-keto-D-gluconic acid 6-phosphate. 2-Deoxy-5-keto-D-gluconic acid + ATP <=> 2-Deoxy-5-keto-D-gluconic acid 6-phosphate + ADP (R05661, EC 2.7.1.92). Catalysed by 5-dehydro-2-deoxygluconokinase: Alide_2596.
Benzoyl phosphate <=> Benzoate. Benzoyl phosphate + H2O <=> Benzoate + Orthophosphate (R01421, EC 3.6.1.7). Catalysed by acylphosphatase: Alide_0013.
Pyridoxamine <=> Pyridoxal. Pyridoxamine + H2O + Oxygen <=> Pyridoxal + Ammonia + Hydrogen peroxide (R01710, EC 1.4.3.5). Catalysed by pyridoxamine 5'-phosphate oxidase: Alide_1591.
Pyridoxine <=> Pyridoxal. Pyridoxine + Oxygen <=> Pyridoxal + Hydrogen peroxide (R01711, EC 1.4.3.5). Catalysed by pyridoxamine 5'-phosphate oxidase: Alide_1591.
L-Homoserine <=> O-Phospho-L-homoserine. ATP + L-Homoserine <=> ADP + O-Phospho-L-homoserine (R01771, EC 2.7.1.39). Catalysed by homoserine kinase type II: Alide_1291.
O-Phospho-L-homoserine <=> L-Threonine. O-Phospho-L-homoserine + H2O <=> L-Threonine + Orthophosphate (R01466, EC 4.2.3.1). Catalysed by threonine synthase: Alide_3269.
L-Homoserine <=> L-Aspartate 4-semialdehyde. L-Homoserine + NAD+ <=> L-Aspartate 4-semialdehyde + NADH + H+ (R01773, EC 1.1.1.3). Catalysed by homoserine dehydrogenase: Alide_0015, Alide_3272.
L-Homoserine <=> L-Aspartate 4-semialdehyde. L-Homoserine + NADP+ <=> L-Aspartate 4-semialdehyde + NADPH + H+ (R01775, EC 1.1.1.3). Catalysed by homoserine dehydrogenase: Alide_0015, Alide_3272.
L-Homoserine <=> O-Succinyl-L-homoserine. Succinyl-CoA + L-Homoserine <=> CoA + O-Succinyl-L-homoserine (R01777, EC 2.3.1.46). Catalysed by homoserine O-acetyltransferase/O-succinyltransferase: Alide_4391.
2,4-Diketo-3-deoxy-L-fuconate <=> (S)-Lactate. 2,4-Diketo-3-deoxy-L-fuconate + H2O <=> (S)-Lactate + Pyruvate (R10691, EC 3.7.1.26). Catalysed by 2,4-didehydro-3-deoxy-L-rhamnonate hydrolase: Alide_3055.
epsilon-Caprolactone <=> 6-Hydroxyhexanoic acid. epsilon-Caprolactone + H2O <=> 6-Hydroxyhexanoic acid (R03751, EC 3.1.1.17). Catalysed by gluconolactonase: Alide_0353.
N-Succinyl-LL-2,6-diaminoheptanedioate <=> LL-2,6-Diaminoheptanedioate. N-Succinyl-LL-2,6-diaminoheptanedioate + H2O <=> Succinate + LL-2,6-Diaminoheptanedioate (R02734, EC 3.5.1.18). Catalysed by succinyl-diaminopimelate desuccinylase: Alide_2270.
LL-2,6-Diaminoheptanedioate <=> meso-2,6-Diaminoheptanedioate (R02735, EC 5.1.1.7). Catalysed by diaminopimelate epimerase: Alide_3733.
meso-2,6-Diaminoheptanedioate <=> L-Lysine. meso-2,6-Diaminoheptanedioate <=> L-Lysine + CO2 (R00451, EC 4.1.1.20). Catalysed by diaminopimelate decarboxylase: Alide_0768, Alide_0836.
2-Carboxy-2,5-dihydro-5-oxofuran-2-acetate <=> 2-Oxo-2,3-dihydrofuran-5-acetate. 2-Carboxy-2,5-dihydro-5-oxofuran-2-acetate <=> 2-Oxo-2,3-dihydrofuran-5-acetate + CO2 (R03470, EC 4.1.1.44). Catalysed by 4-carboxymuconolactone decarboxylase: Alide_0085, Alide_3740, Alide_4177.
Geranoyl-CoA <=> 3-(4-Methylpent-3-en-1-yl)pent-2-enedioyl-CoA. ATP + Geranoyl-CoA + HCO3- <=> ADP + Orthophosphate + 3-(4-Methylpent-3-en-1-yl)pent-2-enedioyl-CoA (R03494, EC 6.4.1.5). Catalysed by geranyl-CoA carboxylase alpha subunit: Alide_0010, Alide_0192; geranyl-CoA carboxylase beta subunit: Alide_0012, Alide_0189.
3-(4-Methylpent-3-en-1-yl)pent-2-enedioyl-CoA <=> 3-Hydroxy-3-(4-methylpent-3-en-1-yl)glutaryl-CoA. 3-Hydroxy-3-(4-methylpent-3-en-1-yl)glutaryl-CoA <=> 3-(4-Methylpent-3-en-1-yl)pent-2-enedioyl-CoA + H2O (R03493, EC 4.2.1.57). Catalysed by isohexenylglutaconyl-CoA hydratase: Alide_0006, Alide_0191.
3-Hydroxy-3-(4-methylpent-3-en-1-yl)glutaryl-CoA <=> 7-Methyl-3-oxo-6-octenoyl-CoA. 3-Hydroxy-3-(4-methylpent-3-en-1-yl)glutaryl-CoA <=> 7-Methyl-3-oxo-6-octenoyl-CoA + Acetate (R08090, EC 4.1.3.4). Catalysed by hydroxymethylglutaryl-CoA lyase: Alide_1325, Alide_2283, Alide_2789, Alide_2886, Alide_3795.
7-Methyl-3-oxo-6-octenoyl-CoA <=> 5-Methylhex-4-enoyl-CoA + Acetyl-CoA. 7-Methyl-3-oxo-6-octenoyl-CoA + CoA <=> 5-Methylhex-4-enoyl-CoA + Acetyl-CoA (R08091, EC 2.3.1.16). Catalysed by acetyl-CoA acyltransferase: Alide_0140, Alide_0678.
(2E)-5-Methylhexa-2,4-dienoyl-CoA <=> 3-Hydroxy-5-methylhex-4-enoyl-CoA. (2E)-5-Methylhexa-2,4-dienoyl-CoA + H2O <=> 3-Hydroxy-5-methylhex-4-enoyl-CoA (R08093, EC 4.2.1.17). Catalysed by enoyl-CoA hydratase: Alide_3652.
5-Methyl-3-oxo-4-hexenoyl-CoA <=> 3-Methylcrotonyl-CoA. 5-Methyl-3-oxo-4-hexenoyl-CoA + CoA <=> 3-Methylcrotonyl-CoA + Acetyl-CoA (R08095, EC 2.3.1.16). Catalysed by acetyl-CoA acyltransferase: Alide_0140, Alide_0678.
2-Aminoethylphosphonate <=> Phosphonoacetaldehyde. 2-Aminoethylphosphonate + Pyruvate <=> Phosphonoacetaldehyde + L-Alanine (R04152, EC 2.6.1.37). Catalysed by 2-aminoethylphosphonate-pyruvate transaminase: Alide_4214.
O-Phospho-L-serine <=> 3-Phosphonooxypyruvate. O-Phospho-L-serine + 2-Oxoglutarate <=> 3-Phosphonooxypyruvate + L-Glutamate (R04173, EC 2.6.1.52). Catalysed by phosphoserine aminotransferase: Alide_1854.
2,3,4,5-Tetrahydrodipicolinate <=> (2S,4S)-4-Hydroxy-2,3,4,5-tetrahydrodipicolinate. 2,3,4,5-Tetrahydrodipicolinate + NAD+ + H2O <=> (2S,4S)-4-Hydroxy-2,3,4,5-tetrahydrodipicolinate + NADH + H+ (R04198, EC 1.17.1.8). Catalysed by 4-hydroxy-tetrahydrodipicolinate reductase: Alide_4120.
2,3,4,5-Tetrahydrodipicolinate <=> (2S,4S)-4-Hydroxy-2,3,4,5-tetrahydrodipicolinate. 2,3,4,5-Tetrahydrodipicolinate + NADP+ + H2O <=> (2S,4S)-4-Hydroxy-2,3,4,5-tetrahydrodipicolinate + NADPH + H+ (R04199, EC 1.17.1.8). Catalysed by 4-hydroxy-tetrahydrodipicolinate reductase: Alide_4120.
3-Chloro-cis,cis-muconate <=> Protoanemonin. 3-Chloro-cis,cis-muconate <=> Protoanemonin + Hydrochloric acid + CO2 (R05390, EC 5.5.1.1). Catalysed by muconate cycloisomerase: Alide_2651.
Protoanemonin <=> cis-Acetylacrylate. Protoanemonin + H2O <=> cis-Acetylacrylate (R05510, EC 3.1.1.45). Catalysed by carboxymethylenebutenolidase: Alide_0393, Alide_1303.
2-Pyrone-4,6-dicarboxylate <=> (1E)-4-Oxobut-1-ene-1,2,4-tricarboxylate. 2-Pyrone-4,6-dicarboxylate + H2O <=> (1E)-4-Oxobut-1-ene-1,2,4-tricarboxylate (R04277, EC 3.1.1.57). Catalysed by 2-pyrone-4,6-dicarboxylate lactonase: Alide_4174.
2,3,4,5-Tetrahydrodipicolinate <=> N-Succinyl-2-L-amino-6-oxoheptanedioate. Succinyl-CoA + 2,3,4,5-Tetrahydrodipicolinate + H2O <=> CoA + N-Succinyl-2-L-amino-6-oxoheptanedioate (R04365, EC 2.3.1.117). Catalysed by 2,3,4,5-tetrahydropyridine-2,6-dicarboxylate N-succinyltransferase: Alide_2272.
N-Succinyl-LL-2,6-diaminoheptanedioate <=> N-Succinyl-2-L-amino-6-oxoheptanedioate. N-Succinyl-LL-2,6-diaminoheptanedioate + 2-Oxoglutarate <=> N-Succinyl-2-L-amino-6-oxoheptanedioate + L-Glutamate (R04475, EC 2.6.1.17). Catalysed by acetylornithine/N-succinyldiaminopimelate aminotransferase: Alide_1390; N-succinyldiaminopimelate aminotransferase: Alide_2273.
cis-4-Carboxymethylenebut-2-en-4-olide <=> 2-Maleylacetate. cis-4-Carboxymethylenebut-2-en-4-olide + H2O <=> 2-Maleylacetate (R03893, EC 3.1.1.45). Catalysed by carboxymethylenebutenolidase: Alide_0393, Alide_1303.
3-Sulfocatechol <=> 2-Hydroxymuconate. 3-Sulfocatechol + Oxygen + H2O <=> 2-Hydroxymuconate + Sulfite (R07795, EC 1.13.11.2). Catalysed by catechol 2,3-dioxygenase: Alide_0330.
1,2-Dichloroethane <=> 2-Chloroethanol. 1,2-Dichloroethane + H2O <=> 2-Chloroethanol + Hydrochloric acid (R05284, EC 3.8.1.5). Catalysed by haloalkane dehalogenase: Alide_2603.
Chloroacetaldehyde <=> Chloroacetic acid. Chloroacetaldehyde + NAD+ + H2O <=> Chloroacetic acid + NADH + H+ (R05286, EC 1.2.1.3). Catalysed by aldehyde dehydrogenase (NAD+): Alide_1746, Alide_2913, Alide_2947.
4-Methylmuconolactone <=> 3-Methyl-cis,cis-hexadienedioate (R05300, EC 5.5.1.1). Catalysed by muconate cycloisomerase: Alide_2651.
trans-1,3-Dichloropropene <=> trans-3-Chloro-2-propene-1-ol. trans-1,3-Dichloropropene + H2O <=> trans-3-Chloro-2-propene-1-ol + Hydrochloric acid (R05367, EC 3.8.1.5). Catalysed by haloalkane dehalogenase: Alide_2603.
trans-3-Chloro-2-propene-1-ol <=> trans-3-Chloroallyl aldehyde. trans-3-Chloro-2-propene-1-ol + NAD+ <=> trans-3-Chloroallyl aldehyde + NADH + H+ (R05233, EC 1.1.1.1). Catalysed by S-(hydroxymethyl)glutathione dehydrogenase / alcohol dehydrogenase: Alide_2351; alcohol dehydrogenase, propanol-preferring: Alide_3464, Alide_3949; alcohol dehydrogenase: Alide_2853.
trans-3-Chloroallyl aldehyde <=> trans-3-Chloroacrylic acid. trans-3-Chloroallyl aldehyde + H2O <=> trans-3-Chloroacrylic acid + 2 H+ (R05237, EC 1.2.1.3). Catalysed by aldehyde dehydrogenase (NAD+): Alide_1746, Alide_2913, Alide_2947.
cis-1,3-Dichloropropene <=> cis-3-Chloro-2-propene-1-ol. cis-1,3-Dichloropropene + H2O <=> cis-3-Chloro-2-propene-1-ol + Hydrochloric acid (R05368, EC 3.8.1.5). Catalysed by haloalkane dehalogenase: Alide_2603.
cis-3-Chloro-2-propene-1-ol <=> cis-3-Chloroallyl aldehyde. cis-3-Chloro-2-propene-1-ol + NAD+ <=> cis-3-Chloroallyl aldehyde + NADH + H+ (R05234, EC 1.1.1.1). Catalysed by S-(hydroxymethyl)glutathione dehydrogenase / alcohol dehydrogenase: Alide_2351; alcohol dehydrogenase, propanol-preferring: Alide_3464, Alide_3949; alcohol dehydrogenase: Alide_2853.
cis-3-Chloroallyl aldehyde <=> cis-3-Chloroacrylic acid. cis-3-Chloroallyl aldehyde + H2O <=> cis-3-Chloroacrylic acid + 2 H+ (R05238, EC 1.2.1.3). Catalysed by aldehyde dehydrogenase (NAD+): Alide_1746, Alide_2913, Alide_2947.
1,3,4,6-Tetrachloro-1,4-cyclohexadiene <=> 2,4,5-Trichloro-2,5-cyclohexadiene-1-ol. 1,3,4,6-Tetrachloro-1,4-cyclohexadiene + H2O <=> 2,4,5-Trichloro-2,5-cyclohexadiene-1-ol + Hydrochloric acid (R05369, EC 3.8.1.5). Catalysed by haloalkane dehalogenase: Alide_2603.
2,4,5-Trichloro-2,5-cyclohexadiene-1-ol <=> 2,5-Dichloro-2,5-cyclohexadiene-1,4-diol. 2,4,5-Trichloro-2,5-cyclohexadiene-1-ol + H2O <=> 2,5-Dichloro-2,5-cyclohexadiene-1,4-diol + Hydrochloric acid (R05370, EC 3.8.1.5). Catalysed by haloalkane dehalogenase: Alide_2603.
2,4-Dichlorophenol <=> 3,5-Dichlorocatechol. 2,4-Dichlorophenol + Oxygen + NADPH + H+ <=> 3,5-Dichlorocatechol + NADP+ + H2O (R03997, EC 1.14.13.20). Catalysed by 2,4-dichlorophenol 6-monooxygenase: Alide_3930.
3-Vinylcatechol <=> 2-Hydroxy-6-oxoocta-2,4,7-trienoate. 3-Vinylcatechol + Oxygen <=> 2-Hydroxy-6-oxoocta-2,4,7-trienoate (R05404, EC 1.13.11.2). Catalysed by catechol 2,3-dioxygenase: Alide_0330.
2-Hydroxy-6-oxoocta-2,4,7-trienoate <=> 2-Hydroxy-2,4-pentadienoate + Acrylic acid. 2-Hydroxy-6-oxoocta-2,4,7-trienoate + H2O <=> 2-Hydroxy-2,4-pentadienoate + Acrylic acid (R05362, EC 3.7.1.9). Catalysed by 2-hydroxymuconate-semialdehyde hydrolase: Alide_0336.
Benzoylacetyl-CoA <=> Benzoyl-CoA. Benzoylacetyl-CoA + CoA <=> Benzoyl-CoA + Acetyl-CoA (R05506, EC 2.3.1.16). Catalysed by acetyl-CoA acyltransferase: Alide_0140, Alide_0678.
4-Chlorophenol <=> 4-Chlorocatechol. 4-Chlorophenol + Oxygen + NADPH + H+ <=> 4-Chlorocatechol + NADP+ + H2O (R05441, EC 1.14.13.20). Catalysed by 2,4-dichlorophenol 6-monooxygenase: Alide_3930.
4-Chlorocatechol <=> 3-Chloro-cis,cis-muconate. 4-Chlorocatechol + Oxygen <=> 3-Chloro-cis,cis-muconate (R04258, EC 1.13.11.1). Catalysed by catechol 1,2-dioxygenase: Alide_2650.
4-Chlorocatechol <=> 5-Chloro-2-hydroxymuconic semialdehyde. 4-Chlorocatechol + Oxygen <=> 5-Chloro-2-hydroxymuconic semialdehyde (R05406, EC 1.13.11.2). Catalysed by catechol 2,3-dioxygenase: Alide_0330.
cis-2-Chloro-4-carboxymethylenebut-2-en-1,4-olide <=> 2-Chloromaleylacetate. cis-2-Chloro-4-carboxymethylenebut-2-en-1,4-olide + H2O <=> 2-Chloromaleylacetate (R05511, EC 3.1.1.45). Catalysed by carboxymethylenebutenolidase: Alide_0393, Alide_1303.
trans-4-Carboxymethylenebut-2-en-4-olide <=> 2-Maleylacetate. trans-4-Carboxymethylenebut-2-en-4-olide + H2O <=> 2-Maleylacetate (R06838, EC 3.1.1.45). Catalysed by carboxymethylenebutenolidase: Alide_0393, Alide_1303.
2,5-Dichloro-carboxymethylenebut-2-en-4-olide <=> 2,5-Dichloro-4-oxohex-2-enedioate. 2,5-Dichloro-carboxymethylenebut-2-en-4-olide + H2O <=> 2,5-Dichloro-4-oxohex-2-enedioate (R06835, EC 3.1.1.45). Catalysed by carboxymethylenebutenolidase: Alide_0393, Alide_1303.
1-Hydroxymethylnaphthalene <=> 1-Naphthaldehyde. 1-Hydroxymethylnaphthalene + NAD+ <=> 1-Naphthaldehyde + NADH + H+ (R06917, EC 1.1.1.1). Catalysed by S-(hydroxymethyl)glutathione dehydrogenase / alcohol dehydrogenase: Alide_2351; alcohol dehydrogenase, propanol-preferring: Alide_3464, Alide_3949; alcohol dehydrogenase: Alide_2853.
(2-Naphthyl)methanol <=> 2-Naphthaldehyde. (2-Naphthyl)methanol + NAD+ <=> 2-Naphthaldehyde + NADH + H+ (R06927, EC 1.1.1.1). Catalysed by S-(hydroxymethyl)glutathione dehydrogenase / alcohol dehydrogenase: Alide_2351; alcohol dehydrogenase, propanol-preferring: Alide_3464, Alide_3949; alcohol dehydrogenase: Alide_2853.
2-Phenylacetamide <=> Phenylacetic acid. 2-Phenylacetamide + H2O <=> Phenylacetic acid + Ammonia (R02540, EC 3.5.1.4). Catalysed by amidase: Alide_3239.
beta-1,2,3,4,5,6-Hexachlorocyclohexane <=> beta-2,3,4,5,6-Pentachlorocyclohexanol. beta-1,2,3,4,5,6-Hexachlorocyclohexane + H2O <=> beta-2,3,4,5,6-Pentachlorocyclohexanol + Hydrochloric acid (R07669, EC 3.8.1.5). Catalysed by haloalkane dehalogenase: Alide_2603.
beta-2,3,4,5,6-Pentachlorocyclohexanol <=> beta-2,3,5,6-Tetrachloro-1,4-cyclohexanediol. beta-2,3,4,5,6-Pentachlorocyclohexanol + H2O <=> beta-2,3,5,6-Tetrachloro-1,4-cyclohexanediol + Hydrochloric acid (R07670, EC 3.8.1.5). Catalysed by haloalkane dehalogenase: Alide_2603.
Benzamide <=> Benzoate. Benzamide + H2O <=> Benzoate + Ammonia (R05590, EC 3.5.1.4). Catalysed by amidase: Alide_3239.
Trinitrotoluene <=> 4-Hydroxylamino-2,6-dinitrotoluene. Trinitrotoluene + 2 NADPH + 2 H+ <=> 4-Hydroxylamino-2,6-dinitrotoluene + 2 NADP+ + H2O (R08014, EC 1.-.-.-). Catalysed by N-ethylmaleimide reductase: Alide_0044.
Trinitrotoluene <=> 4-Hydroxylamino-2,6-dinitrotoluene. Trinitrotoluene + 2 NADH + 2 H+ <=> 4-Hydroxylamino-2,6-dinitrotoluene + 2 NAD+ + H2O (R08017, EC 1.-.-.-). Catalysed by N-ethylmaleimide reductase: Alide_0044.
Trinitrotoluene <=> 2-Hydroxylamino-4,6-dinitrotoluene. Trinitrotoluene + 2 NADH + 2 H+ <=> 2-Hydroxylamino-4,6-dinitrotoluene + 2 NAD+ + H2O (R08042, EC 1.-.-.-). Catalysed by N-ethylmaleimide reductase: Alide_0044.
Links (R)-(+)-Citronellal and Citronellate. (R)-(+)-Citronellal + NAD+ + H2O <=> Citronellate + NADH + H+ (R08087, EC 1.2.1.-). Catalysed by citronellol/citronellal dehydrogenase: Alide_0187.
Citronellyl-CoA <=> Geranoyl-CoA. Citronellyl-CoA + Acceptor <=> Geranoyl-CoA + Reduced acceptor (R08089, EC 1.3.99.-). Catalysed by citronellyl-CoA dehydrogenase: Alide_0011, Alide_0190.
Links (S)-(-)-Citronellal and Citronellate. (S)-(-)-Citronellal + NAD+ + H2O <=> Citronellate + NADH + H+ (R08096, EC 1.2.1.-). Catalysed by citronellol/citronellal dehydrogenase: Alide_0187.
3-Fluorocatechol <=> 2-Fluoro-cis,cis-muconate. 3-Fluorocatechol + Oxygen <=> 2-Fluoro-cis,cis-muconate (R08114, EC 1.13.11.1). Catalysed by catechol 1,2-dioxygenase: Alide_2650.
5-Fluoromuconolactone <=> 2-Maleylacetate. 5-Fluoromuconolactone + H2O <=> 2-Maleylacetate + Hydrofluoric acid (R08120, EC 3.1.1.45). Catalysed by carboxymethylenebutenolidase: Alide_0393, Alide_1303.
4-Fluorocatechol <=> 3-Fluoro-cis,cis-muconate. 4-Fluorocatechol + Oxygen <=> 3-Fluoro-cis,cis-muconate (R08115, EC 1.13.11.1). Catalysed by catechol 1,2-dioxygenase: Alide_2650.
3-Fluoro-cis,cis-muconate <=> 4-Fluoromuconolactone (R08116, EC 5.5.1.1). Catalysed by muconate cycloisomerase: Alide_2651.
4-Fluoromuconolactone <=> 2-Maleylacetate. 4-Fluoromuconolactone + H2O <=> 2-Maleylacetate + Hydrofluoric acid (R08121, EC 3.1.1.45). Catalysed by carboxymethylenebutenolidase: Alide_0393, Alide_1303.
3-Fluorocyclohexadiene-cis,cis-1,2-diol-1-carboxylate <=> 3-Fluorocatechol. 3-Fluorocyclohexadiene-cis,cis-1,2-diol-1-carboxylate + NAD+ <=> 3-Fluorocatechol + NADH + CO2 + H+ (R08111, EC 1.3.1.25). Catalysed by dihydroxycyclohexadiene carboxylate dehydrogenase: Alide_2649.
5-Fluorocyclohexadiene-cis,cis-1,2-diol-1-carboxylate <=> 4-Fluorocatechol. 5-Fluorocyclohexadiene-cis,cis-1,2-diol-1-carboxylate + NAD+ <=> 4-Fluorocatechol + NADH + CO2 + H+ (R08112, EC 1.3.1.25). Catalysed by dihydroxycyclohexadiene carboxylate dehydrogenase: Alide_2649.
4-Fluorocyclohexadiene-cis,cis-1,2-diol-1-carboxylate <=> 4-Fluorocatechol. 4-Fluorocyclohexadiene-cis,cis-1,2-diol-1-carboxylate + NAD+ <=> 4-Fluorocatechol + NADH + CO2 + H+ (R08113, EC 1.3.1.25). Catalysed by dihydroxycyclohexadiene carboxylate dehydrogenase: Alide_2649.
Tetrachlorocatechol <=> Tetrachloro-cis,cis-muconate. Tetrachlorocatechol + Oxygen <=> Tetrachloro-cis,cis-muconate (R09134, EC 1.13.11.1). Catalysed by catechol 1,2-dioxygenase: Alide_2650.
2,3,5-Trichlorodienelactone <=> 2,3,5-Trichloromaleylacetate. 2,3,5-Trichlorodienelactone + H2O <=> 2,3,5-Trichloromaleylacetate (R09136, EC 3.1.1.45). Catalysed by carboxymethylenebutenolidase: Alide_0393, Alide_1303.
3-Chloro-2-methyldienelactone <=> 3-Chloro-2-methylmaleylacetate. 3-Chloro-2-methyldienelactone + H2O <=> 3-Chloro-2-methylmaleylacetate (R09220, EC 3.1.1.45). Catalysed by carboxymethylenebutenolidase: Alide_0393, Alide_1303.
2-Chloro-5-methyl-cis-dienelactone <=> 2-Chloro-5-methylmaleylacetate. 2-Chloro-5-methyl-cis-dienelactone + H2O <=> 2-Chloro-5-methylmaleylacetate (R09222, EC 3.1.1.45). Catalysed by carboxymethylenebutenolidase: Alide_0393, Alide_1303.
Links beta-Citronellol and (R)-(+)-Citronellal. beta-Citronellol + NAD+ <=> (R)-(+)-Citronellal + NADH + H+ (R10125, EC 1.1.1.-). Catalysed by citronellol/citronellal dehydrogenase: Alide_0187.
Links (-)-Citronellol and (S)-(-)-Citronellal. (-)-Citronellol + NAD+ <=> (S)-(-)-Citronellal + NADH + H+ (R10126, EC 1.1.1.-). Catalysed by citronellol/citronellal dehydrogenase: Alide_0187.
Methanesulfonic acid <=> Sulfite. Methanesulfonic acid + Reduced FMN + Oxygen <=> FMN + Sulfite + H2O + Formaldehyde (R10206, EC 1.14.14.34, 1.14.14.5). Catalysed by FMN reductase: Alide_1801.
3,24-Dioxocholest-4-en-26-oyl-CoA <=> 3-Oxochol-4-en-24-oyl-CoA. 3,24-Dioxocholest-4-en-26-oyl-CoA + CoA <=> 3-Oxochol-4-en-24-oyl-CoA + Propanoyl-CoA (R13467, EC 2.3.1.16). Catalysed by acetyl-CoA acyltransferase: Alide_0140, Alide_0678.
3,22-Dioxochol-4-en-24-oyl-CoA <=> 3-Oxopregnene-20-carboxyl-CoA. 3,22-Dioxochol-4-en-24-oyl-CoA + CoA <=> 3-Oxopregnene-20-carboxyl-CoA + Acetyl-CoA (R13471, EC 2.3.1.16). Catalysed by acetyl-CoA acyltransferase: Alide_0140, Alide_0678.
3-[(3aS,4S,5R,7aS)-5-Hydroxy-7a-methyl-1-oxooctahydro-1H-inden-4-yl]-3-oxopropanoyl-CoA <=> (3aS,4S,5R,7aS)-5-Hydroxy-7a-methyl-1-oxooctahydro-1H-indene-4-carboxyl-CoA + Acetyl-CoA. 3-[(3aS,4S,5R,7aS)-5-Hydroxy-7a-methyl-1-oxooctahydro-1H-inden-4-yl]-3-oxopropanoyl-CoA + CoA <=> (3aS,4S,5R,7aS)-5-Hydroxy-7a-methyl-1-oxooctahydro-1H-indene-4-carboxyl-CoA + Acetyl-CoA (R13479, EC 2.3.1.16). Catalysed by acetyl-CoA acyltransferase: Alide_0140, Alide_0678.
9-Carboxy-6-methyl-3,7-dioxononanoyl-CoA <=> 7-Carboxy-4-methyl-5-oxoheptanoyl-CoA. 9-Carboxy-6-methyl-3,7-dioxononanoyl-CoA + CoA <=> 7-Carboxy-4-methyl-5-oxoheptanoyl-CoA + Acetyl-CoA (R13483, EC 2.3.1.16). Catalysed by acetyl-CoA acyltransferase: Alide_0140, Alide_0678.

Other genes on the map:
Alide_2213: ferredoxin, 2Fe-2S type, ISC system [K04755]

Modules complete in this genome:
Pentose phosphate pathway, non-oxidative phase, fructose-6P => ribose-5P (M00007)
Benzene degradation, benzene => catechol (M00548)
Assimilatory nitrate reduction, nitrate => ammonia (M00531)
Catechol ortho-cleavage, catechol => 3-oxoadipate (M00568)
Catechol meta-cleavage, catechol => acetyl-CoA / 4-methylcatechol => propanoyl-CoA (M00569)
Phosphate acetyltransferase-acetate kinase pathway, acetyl-CoA => acetate (M00579)
CAM (Crassulacean acid metabolism), dark (M00168)
Methylcitrate cycle (M00982)
